Organism: Rattus norvegicus
Category: Metabolic

## Reactions
1. NADH + Dihydroxyacetone phosphate + Hydrogen Ion => NAD + Glycerol 3-phosphate; enzyme: Glycerol-3-phosphate dehydrogenase [NAD(+)], cytoplasmic (Gpd1l)
2. Decanoyl-CoA + Glycerol 3-phosphate => Coenzyme A + LPA(10:0/0:0); enzyme: Glycerol-3-phosphate acyltransferase 2, mitochondrial (Gpat2)
3. Transport: LPA(10:0/0:0) [Mitochondrial Outer Membrane] => LPA(10:0/0:0) [Endoplasmic Reticulum Membrane]
4. Nonadecanoyl-CoA + LPA(10:0/0:0) => Coenzyme A + PA(10:0/19:0); enzyme: 1-acylglycerol-3-phosphate O-acyltransferase 1
5. Water + PA(10:0/19:0) => Phosphate + DG(10:0/19:0/0:0); enzyme: Lipin 2
6. Nonadecanoyl-CoA + DG(10:0/19:0/0:0) => Coenzyme A + TG(10:0/19:0/19:0); enzyme: Diacylglycerol O-acyltransferase (Dgat1)

## Linked pathways
Glycolysis via Dihydroxyacetone phosphate

## Proteins
Glycerol-3-phosphate dehydrogenase [NAD(+)] (Gpd1l, D3ZAP9); Glycerol-3-phosphate acyltransferase 2, mitochondrial (Gpat2, D3ZI76); 1-acylglycerol-3-phosphate O-acyltransferase 1; Lipin 2; Diacylglycerol O-acyltransferase 1 (Dgat1, Q9ERM3)

## Metabolites
Coenzyme A; DG(10:0/19:0/0:0); Decanoyl-CoA; Dihydroxyacetone phosphate; Glycerol 3-phosphate; Hydrogen Ion; LPA(10:0/0:0); NAD; NADH; Nonadecanoyl-CoA; PA(10:0/19:0); Phosphate; TG(10:0/19:0/19:0); Water

## Description
A triglyceride (TG, triacylglycerol, TAG, or triacylglyceride) is an ester derived from glycerol and three fatty acids. Triglycerides are the main constituents of body fat in humans and other animals, as well as vegetable fat. They are also present in the blood to enable the bidirectional transference of adipose fat and blood glucose from the liver, and are a major component of human skin oils (Wikipedia). De novo biosynthesis of triglycerides is also known as the phosphatidic acid pathway, and it is mainly associated with the liver and adipose tissue. All membrane-localized enzymes are coloured dark green in the image. First, dihydroxyacetone phosphate (or glycerone phosphate) from glycolysis is used by the cytosolic enzyme glycerol-3-phosphate dehydrogenase [NAD(+)] to synthesize sn-glycerol 3-phosphate. Second, the mitochondrial outer membrane enzyme glycerol-3-phosphate acyltransferase esterifies an acyl-group to the sn-1 position of sn-glycerol 3-phosphate to form 1-acyl-sn-glycerol 3-phosphate (lysophosphatidic acid or LPA). The next three steps are localized to the endoplasmic reticulum membrane. The enzyme 1-acyl-sn-glycerol-3-phosphate acyltransferase converts LPA into phosphatidic acid (1,2-diacyl-sn-glycerol 3-phosphate) by esterifying an acyl-group to the sn-2 position of the glycerol backbone. Next, magnesium-dependent phosphatidate phosphatase catalyzes the conversion of phosphatidic acid into diacylglycerol. Last, the enzyme diacylglycerol O-acyltransferase synthesizes triacylglycerol from diacylglycerol and a fatty acyl-CoA.

Pathway: De Novo Triacylglycerol Biosynthesis TG(10:0/19:0/19:0) (SMP0104817, PW105858)